# Biosynthesis of amino acids - Paenibacillus sp. JNUCC32
KEGG pathway pajn01230
Organism: Paenibacillus sp. JNUCC32 (Prokaryotes > Bacteria > Bacilli > Paenibacillus)
The steps and any description are KEGG's general ones. This genome's genes are matched to them by orthology.
Only part of this genome's gene assignments is listed here.
Class: Pathway map

This map presents a modular architecture of the biosynthesis pathways of twenty amino acids, which may be viewed as consisting of the core part and its extensions. The core part is the KEGG module for conversion of three-carbon compounds from glyceraldehyde-3P to pyruvate, together with the pathways around serine and glycine. This KEGG module is the most conserved one in the KEGG MODULE database and is found in almost all the completely sequenced genomes. The extensions are the pathways containing the reaction modules RM001, RM033, RM032, and RM002 for biosynthesis of branched-chain amino acids (left) and basic amino acids (bottom), and the pathways for biosynthesis of histidine and aromatic amino acids (top right). It is interesting to note that the so-called essential amino acids that cannot be synthesized in human and other organisms generally appear in these extensions. Furthermore, the bottom extension of basic amino acids appears to be most divergent containing multiple pathways for lysine biosynthesis and multiple gene sets for arginine biosynthesis.

## Valine/isoleucine biosynthesis, pyruvate => valine / 2-oxobutanoate => isoleucine (module M00019, complete in this genome)
Step 1: Pyruvate => (S)-2-Acetolactate. (S)-2-Acetolactate + CO2 <=> 2 Pyruvate (R00226, EC 2.2.1.6). Catalysed by acetolactate synthase I/II/III large subunit: ilvB (JNUCC32_00275), ilvB (JNUCC32_01550); acetolactate synthase I/III small subunit: ilvN (JNUCC32_00280).
Step 2: (S)-2-Acetolactate <=> 3-Hydroxy-3-methyl-2-oxobutanoic acid (R05071, EC 1.1.1.86). Catalysed by ketol-acid reductoisomerase: ilvC (JNUCC32_00285).
Step 3: 3-Hydroxy-3-methyl-2-oxobutanoic acid => (R)-2,3-Dihydroxy-3-methylbutanoate. (R)-2,3-Dihydroxy-3-methylbutanoate + NADP+ <=> 3-Hydroxy-3-methyl-2-oxobutanoic acid + NADPH + H+ (R04440, EC 1.1.1.86). Catalysed by ketol-acid reductoisomerase: ilvC.
Alternative to steps 2-3: (S)-2-Acetolactate => (R)-2,3-Dihydroxy-3-methylbutanoate. (R)-2,3-Dihydroxy-3-methylbutanoate + NADP+ <=> (S)-2-Acetolactate + NADPH + H+ (R04439, EC 1.1.1.86). Catalysed by ketol-acid reductoisomerase: ilvC.
Step 4: (R)-2,3-Dihydroxy-3-methylbutanoate => 3-Methyl-2-oxobutanoic acid. (R)-2,3-Dihydroxy-3-methylbutanoate <=> 3-Methyl-2-oxobutanoic acid + H2O (R04441, EC 4.2.1.9). Catalysed by dihydroxy-acid dehydratase: ilvD (JNUCC32_11110), ilvD (JNUCC32_17305).
Step 5: 3-Methyl-2-oxobutanoic acid <=> L-Valine. Reaction R01214.
Step 6: New starting compound: 2-Oxobutanoate => (S)-2-Aceto-2-hydroxybutanoate. Pyruvate + 2-Oxobutanoate <=> (S)-2-Aceto-2-hydroxybutanoate + CO2 (R08648, EC 2.2.1.6). Catalysed by acetolactate synthase I/II/III large subunit: ilvB; acetolactate synthase I/III small subunit: ilvN.
Step 7: (S)-2-Aceto-2-hydroxybutanoate <=> (R)-3-Hydroxy-3-methyl-2-oxopentanoate (R05069, EC 1.1.1.86). Catalysed by ketol-acid reductoisomerase: ilvC.
Step 8: (R)-3-Hydroxy-3-methyl-2-oxopentanoate => (R)-2,3-Dihydroxy-3-methylpentanoate. (R)-2,3-Dihydroxy-3-methylpentanoate + NADP+ <=> (R)-3-Hydroxy-3-methyl-2-oxopentanoate + NADPH + H+ (R05068, EC 1.1.1.86). Catalysed by ketol-acid reductoisomerase: ilvC.
Step 9: (R)-2,3-Dihydroxy-3-methylpentanoate => (S)-3-Methyl-2-oxopentanoic acid. (R)-2,3-Dihydroxy-3-methylpentanoate <=> (S)-3-Methyl-2-oxopentanoic acid + H2O (R05070, EC 4.2.1.9). Catalysed by dihydroxy-acid dehydratase: ilvD.
Step 10: (S)-3-Methyl-2-oxopentanoic acid <=> L-Isoleucine. Reaction R02199.

## Histidine biosynthesis, PRPP => histidine (module M00026, complete in this genome)
Step 1: 5-Phospho-alpha-D-ribose 1-diphosphate => 1-(5-Phospho-D-ribosyl)-ATP. 1-(5-Phospho-D-ribosyl)-ATP + Diphosphate <=> ATP + 5-Phospho-alpha-D-ribose 1-diphosphate (R01071, EC 2.4.2.17). Catalysed by ATP phosphoribosyltransferase regulatory subunit: JNUCC32_24340.
Step 2: 1-(5-Phospho-D-ribosyl)-ATP => Phosphoribosyl-AMP. 1-(5-Phospho-D-ribosyl)-ATP + H2O <=> Phosphoribosyl-AMP + Diphosphate (R04035, EC 3.6.1.31). Catalysed by phosphoribosyl-AMP cyclohydrolase / phosphoribosyl-ATP pyrophosphohydrolase: JNUCC32_24305.
Step 3: Phosphoribosyl-AMP => 5-(5-Phospho-D-ribosylaminoformimino)-1-(5-phosphoribosyl)-imidazole-4-carboxamide. Phosphoribosyl-AMP + H2O <=> 5-(5-Phospho-D-ribosylaminoformimino)-1-(5-phosphoribosyl)-imidazole-4-carboxamide (R04037, EC 3.5.4.19). Catalysed by phosphoribosyl-AMP cyclohydrolase / phosphoribosyl-ATP pyrophosphohydrolase: JNUCC32_24305.
Step 4: 5-(5-Phospho-D-ribosylaminoformimino)-1-(5-phosphoribosyl)-imidazole-4-carboxamide <=> N-(5'-Phospho-D-1'-ribulosylformimino)-5-amino-1-(5''-phospho-D-ribosyl)-4-imidazolecarboxamide (R04640, EC 5.3.1.16). Catalysed by phosphoribosylformimino-5-aminoimidazole carboxamide ribotide isomerase: hisA (JNUCC32_24315).
Step 5: N-(5'-Phospho-D-1'-ribulosylformimino)-5-amino-1-(5''-phospho-D-ribosyl)-4-imidazolecarboxamide => D-erythro-1-(Imidazol-4-yl)glycerol 3-phosphate. N-(5'-Phospho-D-1'-ribulosylformimino)-5-amino-1-(5''-phospho-D-ribosyl)-4-imidazolecarboxamide + L-Glutamine <=> D-erythro-1-(Imidazol-4-yl)glycerol 3-phosphate + 1-(5'-Phosphoribosyl)-5-amino-4-imidazolecarboxamide + L-Glutamate (R04558, EC 4.3.2.10). Catalysed by imidazole glycerol-phosphate synthase subunit HisF: hisF (JNUCC32_24310); imidazole glycerol-phosphate synthase subunit HisH: hisH (JNUCC32_24320).
Step 6: D-erythro-1-(Imidazol-4-yl)glycerol 3-phosphate => 3-(Imidazol-4-yl)-2-oxopropyl phosphate. Reaction R03457.
Step 7: 3-(Imidazol-4-yl)-2-oxopropyl phosphate => L-Histidinol phosphate. L-Histidinol phosphate + 2-Oxoglutarate <=> 3-(Imidazol-4-yl)-2-oxopropyl phosphate + L-Glutamate (R03243, EC 2.6.1.9). Catalysed by histidinol-phosphate aminotransferase: JNUCC32_12260.
Step 8: L-Histidinol phosphate => L-Histidinol. L-Histidinol phosphate + H2O <=> L-Histidinol + Orthophosphate (R03013, EC 3.1.3.15). Catalysed by histidinol-phosphatase (PHP family): JNUCC32_29820.
Step 9: L-Histidinol => L-Histidinal. L-Histidinol + NAD+ <=> L-Histidinal + NADH + H+ (R03012, EC 1.1.1.23). Catalysed by histidinol dehydrogenase: hisD (JNUCC32_24330).
Step 10: L-Histidinal => L-Histidine. L-Histidinal + H2O + NAD+ <=> L-Histidine + NADH + H+ (R01163, EC 1.1.1.23). Catalysed by histidinol dehydrogenase: hisD.

## Shikimate pathway, phosphoenolpyruvate + erythrose-4P => chorismate (module M00022, complete in this genome)
Step 1: Phosphoenolpyruvate + D-Erythrose 4-phosphate => 2-Dehydro-3-deoxy-D-arabino-heptonate 7-phosphate. Phosphoenolpyruvate + D-Erythrose 4-phosphate + H2O <=> 2-Dehydro-3-deoxy-D-arabino-heptonate 7-phosphate + Orthophosphate (R01826, EC 2.5.1.54). Catalysed by 3-deoxy-7-phosphoheptulonate synthase: aroF (JNUCC32_00560).
Step 2: 2-Dehydro-3-deoxy-D-arabino-heptonate 7-phosphate => 3-Dehydroquinate. 2-Dehydro-3-deoxy-D-arabino-heptonate 7-phosphate <=> 3-Dehydroquinate + Orthophosphate (R03083, EC 4.2.3.4). Catalysed by 3-dehydroquinate synthase: aroB (JNUCC32_14335).
Step 3: 3-Dehydroquinate => 3-Dehydroshikimate. 3-Dehydroquinate <=> 3-Dehydroshikimate + H2O (R03084, EC 4.2.1.10). Catalysed by 3-dehydroquinate dehydratase II: aroQ (JNUCC32_14930).
Step 4: 3-Dehydroshikimate => Shikimate. Reaction R02413.
Step 5: Shikimate => Shikimate 3-phosphate. Reaction R02412.
Step 6: Shikimate 3-phosphate => 5-O-(1-Carboxyvinyl)-3-phosphoshikimate. Phosphoenolpyruvate + Shikimate 3-phosphate <=> Orthophosphate + 5-O-(1-Carboxyvinyl)-3-phosphoshikimate (R03460, EC 2.5.1.19). Catalysed by 3-phosphoshikimate 1-carboxyvinyltransferase: aroA (JNUCC32_15810).
Step 7: 5-O-(1-Carboxyvinyl)-3-phosphoshikimate => Chorismate. 5-O-(1-Carboxyvinyl)-3-phosphoshikimate <=> Chorismate + Orthophosphate (R01714, EC 4.2.3.5). Catalysed by chorismate synthase: aroC (JNUCC32_14340), aroC (JNUCC32_24005).

## Lysine biosynthesis, DAP aminotransferase pathway, aspartate => lysine (module M00527, complete in this genome)
Step 1: L-Aspartate => 4-Phospho-L-aspartate. Reaction R00480.
Step 2: 4-Phospho-L-aspartate => L-Aspartate 4-semialdehyde. L-Aspartate 4-semialdehyde + Orthophosphate + NADP+ <=> 4-Phospho-L-aspartate + NADPH + H+ (R02291, EC 1.2.1.11). Catalysed by aspartate-semialdehyde dehydrogenase: asd (JNUCC32_11805).
Step 3: L-Aspartate 4-semialdehyde => (2S,4S)-4-Hydroxy-2,3,4,5-tetrahydrodipicolinate. L-Aspartate 4-semialdehyde + Pyruvate <=> (2S,4S)-4-Hydroxy-2,3,4,5-tetrahydrodipicolinate + H2O (R10147, EC 4.3.3.7). Catalysed by 4-hydroxy-tetrahydrodipicolinate synthase: dapA (JNUCC32_05260).
Step 4: (2S,4S)-4-Hydroxy-2,3,4,5-tetrahydrodipicolinate => 2,3,4,5-Tetrahydrodipicolinate. Reaction R04198 or R04199.
Step 5: 2,3,4,5-Tetrahydrodipicolinate => LL-2,6-Diaminoheptanedioate. Reaction R07613.
Step 6: LL-2,6-Diaminoheptanedioate <=> meso-2,6-Diaminoheptanedioate (R02735, EC 5.1.1.7). Catalysed by diaminopimelate epimerase: JNUCC32_15645.
Step 7: meso-2,6-Diaminoheptanedioate => L-Lysine. meso-2,6-Diaminoheptanedioate <=> L-Lysine + CO2 (R00451, EC 4.1.1.20). Catalysed by diaminopimelate decarboxylase: lysA (JNUCC32_14625).

## Formaldehyde assimilation, ribulose monophosphate pathway (module M00345, complete in this genome)
Step 1: D-Ribulose 5-phosphate + Formaldehyde <=> D-arabino-Hex-3-ulose 6-phosphate (R05338, EC 4.1.2.43). Catalysed by 3-hexulose-6-phosphate synthase: hxlA (JNUCC32_06420).
Step 2: D-arabino-Hex-3-ulose 6-phosphate <=> D-Fructose 6-phosphate (R05339, EC 5.3.1.27). Catalysed by 6-phospho-3-hexuloisomerase: hxlB (JNUCC32_06425).
Step 3: D-Fructose 6-phosphate <=> D-Fructose 1,6-bisphosphate. ATP + D-Fructose 6-phosphate <=> ADP + D-Fructose 1,6-bisphosphate (R00756, EC 2.7.1.11). Catalysed by 6-phosphofructokinase 1: pfkA (JNUCC32_02835).
Step 4: D-Fructose 1,6-bisphosphate <=> D-Glyceraldehyde 3-phosphate. D-Fructose 1,6-bisphosphate <=> Glycerone phosphate + D-Glyceraldehyde 3-phosphate (R01068, EC 4.1.2.13). Catalysed by fructose-bisphosphate aldolase, class II: fba (JNUCC32_24495).

## Glycolysis, core module involving three-carbon compounds (module M00002, complete in this genome)
Step 1: Glycerone phosphate <=> D-Glyceraldehyde 3-phosphate. Reaction R01015.
Step 2: D-Glyceraldehyde 3-phosphate <=> 3-Phospho-D-glyceroyl phosphate. D-Glyceraldehyde 3-phosphate + Orthophosphate + NAD+ <=> 3-Phospho-D-glyceroyl phosphate + NADH + H+ (R01061, EC 1.2.1.12). Catalysed by glyceraldehyde 3-phosphate dehydrogenase (phosphorylating): gap (JNUCC32_24070).
Step 3: 3-Phospho-D-glyceroyl phosphate <=> 3-Phospho-D-glycerate. Reaction R01512.
Step 4: 3-Phospho-D-glycerate <=> 2-Phospho-D-glycerate. 2-Phospho-D-glycerate <=> 3-Phospho-D-glycerate (R01518, EC 5.4.2.11). Catalysed by 2,3-bisphosphoglycerate-dependent phosphoglycerate mutase: JNUCC32_04365.
Step 5: 2-Phospho-D-glycerate <=> Phosphoenolpyruvate. 2-Phospho-D-glycerate <=> Phosphoenolpyruvate + H2O (R00658, EC 4.2.1.11). Catalysed by enolase 1/2/3: eno (JNUCC32_24050).
Step 6: Phosphoenolpyruvate => Pyruvate. ATP + Pyruvate <=> ADP + Phosphoenolpyruvate (R00200, EC 2.7.1.40). Catalysed by pyruvate kinase: pyk (JNUCC32_01305), pyk (JNUCC32_19610).

## Citrate cycle, first carbon oxidation, oxaloacetate => 2-oxoglutarate (module M00010, complete in this genome)
Step 1: Oxaloacetate + Acetyl-CoA => Citrate. Citrate + CoA <=> Acetyl-CoA + H2O + Oxaloacetate (R00351, EC 2.3.3.5). Catalysed by 2-methylcitrate synthase: citZ (JNUCC32_01325).
Step 2: Citrate => Isocitrate. Citrate <=> cis-Aconitate + H2O (R01325, EC 4.2.1.3). Catalysed by aconitate hydratase A / 2-methylisocitrate dehydratase: acnA (JNUCC32_20960). Then: Isocitrate <=> cis-Aconitate + H2O (R01900, EC 4.2.1.3). Catalysed by aconitate hydratase A / 2-methylisocitrate dehydratase: acnA. Alternatively: Citrate <=> Isocitrate (R01324, EC 4.2.1.3). Catalysed by aconitate hydratase A / 2-methylisocitrate dehydratase: acnA.
Step 3: Isocitrate => 2-Oxoglutarate. Isocitrate + NADP+ <=> Oxalosuccinate + NADPH + H+ (R01899, EC 1.1.1.42). Catalysed by isocitrate dehydrogenase: icd (JNUCC32_01330). Then: Oxalosuccinate <=> 2-Oxoglutarate + CO2 (R00268, EC 1.1.1.42). Catalysed by isocitrate dehydrogenase: icd. Alternatively: Isocitrate + NADP+ <=> 2-Oxoglutarate + CO2 + NADPH + H+ (R00267, EC 1.1.1.42). Catalysed by isocitrate dehydrogenase: icd.

## Cysteine biosynthesis, serine => cysteine (module M00021, complete in this genome)
Step 1: L-Serine => O-Acetyl-L-serine. L-Serine + Acetyl-CoA <=> O-Acetyl-L-serine + CoA (R00586, EC 2.3.1.30). Catalysed by serine O-acetyltransferase: cysE (JNUCC32_27965).
Step 2: O-Acetyl-L-serine + Hydrogen sulfide => L-Cysteine. O-Acetyl-L-serine + Hydrogen sulfide <=> L-Cysteine + Acetate (R00897, EC 2.5.1.47). Catalysed by cysteine synthase: cysK (JNUCC32_24775), cysK (JNUCC32_26600).

## Phenylalanine biosynthesis, chorismate => phenylpyruvate => phenylalanine (module M00024, partly present)
Step 1: Chorismate <=> Prephenate (R01715, EC 5.4.99.5). Catalysed by chorismate mutase: aroH (JNUCC32_14330).
Step 2: Prephenate => Phenylpyruvate. Prephenate <=> Phenylpyruvate + H2O + CO2 (R01373, EC 4.2.1.51). Catalysed by prephenate dehydratase: pheA (JNUCC32_17660).
Step 3: Phenylpyruvate => L-Phenylalanine. L-Phenylalanine + 2-Oxoglutarate <=> Phenylpyruvate + L-Glutamate (R00694, EC 2.6.1.9). Catalysed by histidinol-phosphate aminotransferase: JNUCC32_12260.

## Urea cycle (module M00029, partly present)
Step 1: Ammonia => Carbamoyl phosphate. Reaction R00149.
Step 2: Carbamoyl phosphate + L-Ornithine => L-Citrulline. Carbamoyl phosphate + L-Ornithine <=> Orthophosphate + L-Citrulline (R01398, EC 2.1.3.3). Catalysed by ornithine carbamoyltransferase: argF (JNUCC32_27540).
Step 3: L-Citrulline + L-Aspartate => N-(L-Arginino)succinate. Reaction R01954.
Step 4: N-(L-Arginino)succinate => L-Arginine + Fumarate. N-(L-Arginino)succinate <=> Fumarate + L-Arginine (R01086, EC 4.3.2.1). Catalysed by argininosuccinate lyase: argH (JNUCC32_27550).
Step 5: L-Arginine => L-Ornithine + Urea. L-Arginine + H2O <=> L-Ornithine + Urea (R00551, EC 3.5.3.1). Catalysed by arginase: JNUCC32_08230.

## Pentose phosphate pathway, non-oxidative phase, fructose-6P => ribose-5P (module M00007, partly present)
Step 1: D-Fructose 6-phosphate + D-Glyceraldehyde 3-phosphate <=> D-Erythrose 4-phosphate + D-Xylulose 5-phosphate (R01067, EC 2.2.1.1). Catalysed by transketolase: tkt (JNUCC32_30935).
Step 2: D-Erythrose 4-phosphate + D-Fructose 6-phosphate <=> Sedoheptulose 7-phosphate + D-Glyceraldehyde 3-phosphate. Reaction R08575.
Step 3: Sedoheptulose 7-phosphate + D-Glyceraldehyde 3-phosphate <=> D-Ribose 5-phosphate + D-Xylulose 5-phosphate (R01641, EC 2.2.1.1). Catalysed by transketolase: tkt.
Step 4: D-Xylulose 5-phosphate <=> D-Ribulose 5-phosphate. Reaction R01529.
Step 5: D-Ribulose 5-phosphate <=> D-Ribose 5-phosphate. D-Ribose 5-phosphate <=> D-Ribulose 5-phosphate (R01056, EC 5.3.1.6). Catalysed by ribose 5-phosphate isomerase A: rpiA (JNUCC32_04590); ribose 5-phosphate isomerase B: rpiB (JNUCC32_27180).

## Isoleucine biosynthesis, pyruvate => 2-oxobutanoate (module M00535, partly present)
Step 1: Pyruvate => (R)-2-Methylmalate. Reaction R07399.
Step 2: (R)-2-Methylmalate => 2-Methylmaleate. (R)-2-Methylmalate <=> 2-Methylmaleate + H2O (R03896, EC 4.2.1.35). Catalysed by 3-isopropylmalate/(R)-2-methylmalate dehydratase large subunit: leuC (JNUCC32_14005); 3-isopropylmalate/(R)-2-methylmalate dehydratase small subunit: leuD (JNUCC32_14000).
Step 3: 2-Methylmaleate => D-erythro-3-Methylmalate. 2-Methylmaleate + H2O <=> D-erythro-3-Methylmalate (R03898, EC 4.2.1.35). Catalysed by 3-isopropylmalate/(R)-2-methylmalate dehydratase large subunit: leuC; 3-isopropylmalate/(R)-2-methylmalate dehydratase small subunit: leuD.
Step 4: D-erythro-3-Methylmalate => 2-Oxobutanoate. 2-Oxobutanoate + CO2 + NADH + H+ <=> D-erythro-3-Methylmalate + NAD+ (R00994, EC 1.1.1.85). Catalysed by 3-isopropylmalate dehydrogenase: leuB (JNUCC32_00300).

## Further reactions
L-Homoserine => O-Succinyl-L-homoserine. Succinyl-CoA + L-Homoserine <=> CoA + O-Succinyl-L-homoserine (R01777, EC 2.3.1.46). Catalysed by homoserine O-succinyltransferase/O-acetyltransferase: metA (JNUCC32_00460).
L-Homoserine => O-Phospho-L-homoserine. ATP + L-Homoserine <=> ADP + O-Phospho-L-homoserine (R01771, EC 2.7.1.39). Catalysed by homoserine kinase: JNUCC32_17665.
L-Homocysteine => L-Methionine. 5-Methyltetrahydrofolate + L-Homocysteine <=> Tetrahydrofolate + L-Methionine (R00946, EC 2.1.1.13). Catalysed by 5-methyltetrahydrofolate--homocysteine methyltransferase: metH (JNUCC32_13255).
L-Homocysteine => L-Methionine. 5-Methyltetrahydropteroyltri-L-glutamate + L-Homocysteine <=> Tetrahydropteroyltri-L-glutamate + L-Methionine (R04405, EC 2.1.1.14). Catalysed by 5-methyltetrahydropteroyltriglutamate--homocysteine methyltransferase: metE (JNUCC32_11965).
N-Acetyl-L-glutamate => N-Acetyl-L-glutamate 5-phosphate. ATP + N-Acetyl-L-glutamate <=> ADP + N-Acetyl-L-glutamate 5-phosphate (R02649, EC 2.7.2.8). Catalysed by acetylglutamate kinase: argB (JNUCC32_27530).
L-Threonine => 2-Oxobutanoate. L-Threonine <=> 2-Oxobutanoate + Ammonia (R00996, EC 4.3.1.19). Catalysed by threonine dehydratase: ilvA (JNUCC32_20460).
Chorismate => Anthranilate. Chorismate + Ammonia <=> Anthranilate + Pyruvate + H2O (R00985, EC 4.1.3.27). Catalysed by anthranilate synthase component I: trpE (JNUCC32_14325).
Chorismate => Anthranilate. Chorismate + L-Glutamine <=> Anthranilate + Pyruvate + L-Glutamate (R00986, EC 4.1.3.27). Catalysed by anthranilate synthase component I: trpE.
Indoleglycerol phosphate => L-Tryptophan. L-Serine + Indoleglycerol phosphate <=> L-Tryptophan + D-Glyceraldehyde 3-phosphate + H2O (R02722, EC 4.2.1.20). Catalysed by tryptophan synthase alpha chain: JNUCC32_14300.
(S)-1-Pyrroline-5-carboxylate => L-Proline. L-Proline + NADP+ <=> (S)-1-Pyrroline-5-carboxylate + NADPH + H+ (R01251, EC 1.5.1.2). Catalysed by pyrroline-5-carboxylate reductase: proC (JNUCC32_14040).
3-Phosphonooxypyruvate <=> O-Phospho-L-serine. O-Phospho-L-serine + 2-Oxoglutarate <=> 3-Phosphonooxypyruvate + L-Glutamate (R04173, EC 2.6.1.52). Catalysed by phosphoserine aminotransferase: serC (JNUCC32_00600).
3-(4-Hydroxyphenyl)pyruvate => L-Tyrosine. L-Tyrosine + 2-Oxoglutarate <=> 3-(4-Hydroxyphenyl)pyruvate + L-Glutamate (R00734, EC 2.6.1.9). Catalysed by histidinol-phosphate aminotransferase: JNUCC32_12260.
L-Arogenate => L-Phenylalanine. L-Arogenate <=> L-Phenylalanine + H2O + CO2 (R00691, EC 4.2.1.51). Catalysed by prephenate dehydratase: pheA.
L-Aspartate 4-semialdehyde => L-2,4-Diaminobutanoate. L-Glutamate + L-Aspartate 4-semialdehyde <=> 2-Oxoglutarate + L-2,4-Diaminobutanoate (R06977, EC 2.6.1.76). Catalysed by diaminobutyrate-2-oxoglutarate transaminase: ectB (JNUCC32_28580).
alpha-Isopropylmalate => (2R,3S)-3-Isopropylmalate. (2R,3S)-3-Isopropylmalate <=> alpha-Isopropylmalate (R10170, EC 4.2.1.33). Catalysed by 3-isopropylmalate/(R)-2-methylmalate dehydratase large subunit: leuC; 3-isopropylmalate/(R)-2-methylmalate dehydratase small subunit: leuD.
(2R,3S)-3-Isopropylmalate => 4-Methyl-2-oxopentanoate. (2R,3S)-3-Isopropylmalate + NAD+ <=> 4-Methyl-2-oxopentanoate + CO2 + NADH + H+ (R10052, EC 1.1.1.85). Catalysed by 3-isopropylmalate dehydrogenase: leuB.
L-Aspartate => L-Asparagine. ATP + L-Aspartate + L-Glutamine + H2O <=> AMP + Diphosphate + L-Asparagine + L-Glutamate (R00578, EC 6.3.5.4). Catalysed by asparagine synthase (glutamine-hydrolysing): asnB (JNUCC32_17965).
L-Glutamate => L-Glutamine. ATP + L-Glutamate + Ammonia <=> ADP + Orthophosphate + L-Glutamine (R00253, EC 6.3.1.2). Catalysed by glutamine synthetase: glnA (JNUCC32_00565), glnA (JNUCC32_13580).
L-Glutamine => L-Glutamate. 2 L-Glutamate + NADP+ <=> L-Glutamine + 2-Oxoglutarate + NADPH + H+ (R00114, EC 1.4.1.13). Catalysed by glutamate synthase (NADPH) large chain: gltB (JNUCC32_30230).
L-Serine => Pyruvate. L-Serine <=> Pyruvate + Ammonia (R00220, EC 4.3.1.19). Catalysed by threonine dehydratase: ilvA.
(S)-1-Pyrroline-5-carboxylate => L-Proline. L-Proline + NAD+ <=> (S)-1-Pyrroline-5-carboxylate + NADH + H+ (R01248, EC 1.5.1.2). Catalysed by pyrroline-5-carboxylate reductase: proC.
O-Phospho-L-serine => L-Cysteine. O-Phospho-L-serine + Hydrogen sulfide <=> L-Cysteine + Orthophosphate (R07274, EC 2.5.1.47). Catalysed by cysteine synthase: cysK.
L-Histidinol => L-Histidine. L-Histidinol + 2 NAD+ + H2O <=> L-Histidine + 2 NADH + 2 H+ (R01158, EC 1.1.1.23). Catalysed by histidinol dehydrogenase: hisD.

## Modules complete in this genome
Lysine biosynthesis, DAP dehydrogenase pathway, aspartate => lysine (M00526)
Lysine biosynthesis, DAP aminotransferase pathway, aspartate => lysine (M00527)
Valine/isoleucine biosynthesis, pyruvate => valine / 2-oxobutanoate => isoleucine (M00019)
Cysteine biosynthesis, serine => cysteine (M00021)
Shikimate pathway, phosphoenolpyruvate + erythrose-4P => chorismate (M00022)
Histidine biosynthesis, PRPP => histidine (M00026)
Ornithine biosynthesis, glutamate => ornithine (M00028)
Ectoine biosynthesis, aspartate => ectoine (M00033)
Formaldehyde assimilation, ribulose monophosphate pathway (M00345)
Citrate cycle, first carbon oxidation, oxaloacetate => 2-oxoglutarate (M00010)
Glycolysis, core module involving three-carbon compounds (M00002)
Proline biosynthesis, glutamate => proline (M00015)
Isoleucine biosynthesis, threonine => 2-oxobutanoate => isoleucine (M00570)
Pentose phosphate pathway, archaea, fructose-6P => ribose-5P (M00580)
Leucine biosynthesis, 2-oxoisovalerate => 2-oxoisocaproate (M00432)
